One subsystem of LPlantarum (Anna-cell/mimeco), a genome-scale metabolic model of an organism or community that the file does not name: 13 reactions and 2 genes.

1. (3R)-3-Hydroxybutanoyl-[acyl-carrier-protein] hydro-lyase, EC 4.2.1.59, 4.2.1.58, 4.2.1.60, 4.2.1.61
   (R)-3-Hydroxybutanoyl-[acyl-carrier protein] => H2O + But-2-enoyl-[acyl-carrier protein]  (cytosol)
   Genes: WP_003640408.1
   KEGG R04428; MetaNetX MNXR94886

2. 3-hydroxyacyl-[acyl-carrier-protein] dehydratase (n-C4:0), EC 4.2.1.59, 4.2.1.58, 4.2.1.60, 4.2.1.61
   (R)-3-Hydroxyacyl-[acyl-carrier protein] <=> H2O + But-2-enoyl-[acyl-carrier protein]  (cytosol)
   Genes: WP_003640408.1

3. (3R)-3-Hydroxybutanoyl-[acyl-carrier-protein] hydro-lyase, EC 4.2.1.59, 4.2.1.58, 4.2.1.60, 4.2.1.61
   D-3-Hydroxyhexanoyl-[acp] <=> H2O + (2E)-Hexenoyl-[acp]  (cytosol)
   Genes: WP_003640408.1 or WP_003640707.1
   KEGG R04954; MetaNetX MNXR94887

4. (3R)-3-Hydroxypalmitoyl-[acyl-carrier-protein] hydro-lyase, EC 4.2.1.59, 4.2.1.58, 4.2.1.60, 4.2.1.61
   R-3-hydroxypalmitoyl-acyl-carrierprotein- <=> H2O + (2E)-Hexadecenoyl-[acp]  (cytosol)
   Genes: WP_003640408.1 or WP_003640707.1
   KEGG R04544; MetaNetX MNXR94881

5. (3R)-3-Hydroxybutanoyl-[acyl-carrier-protein] hydro-lyase, EC 4.2.1.59, 4.2.1.58, 4.2.1.60, 4.2.1.61
   (R)-3-Hydroxydecanoyl-[acyl-carrier protein] <=> H2O + (2E)-Decenoyl-[acp]  (cytosol)
   Genes: WP_003640408.1 or WP_003640707.1
   KEGG R04535; MetaNetX MNXR94876

6. (3R)-3-Hydroxybutanoyl-[acyl-carrier-protein] hydro-lyase, EC 4.2.1.59, 4.2.1.58, 4.2.1.60, 4.2.1.61
   (R)-3-Hydroxyoctanoyl-[acyl-carrier protein] => H2O + (2E)-Octenoyl-[acp]  (cytosol)
   Genes: WP_003640408.1 or WP_003640707.1
   KEGG R04537; MetaNetX MNXR94888

7. (3R)-3-Hydroxypalmitoyl-[acyl-carrier-protein] hydro-lyase, EC 4.2.1.59, 4.2.1.58, 4.2.1.60, 4.2.1.61
   HMA <=> H2O + (2E)-Tetradecenoyl-[acp]  (cytosol)
   Genes: WP_003640408.1 or WP_003640707.1
   KEGG R04568; MetaNetX MNXR94879

8. (3R)-3-Hydroxypalmitoyl-[acyl-carrier protein] hydro-lyase, EC 4.2.1.59, 4.2.1.58, 4.2.1.60, 4.2.1.61
   R-3-hydroxypalmitoyl-acyl-carrierprotein- <=> H2O + 2-Hexadecenoyl-[acyl-carrier protein]  (cytosol)
   Genes: WP_003640408.1

9. 3-hydroxyacyl-[acyl-carrier-protein] dehydratase (n-C12:1), EC 4.2.1.59, 4.2.1.58, 4.2.1.60, 4.2.1.61
   (R)-3-hydroxy-cis-dodec-5-enoyl-[acyl-carrier protein] => H2O + trans-3-cis-5-dodecenoyl-[acyl-carrier protein]  (cytosol)
   Genes: WP_003640408.1

10. 3-hydroxyacyl-[acyl-carrier-protein] dehydratase (n-C14:1), EC 4.2.1.59, 4.2.1.58, 4.2.1.60, 4.2.1.61
   (R)-3-hydroxy-cis-myristol-7-eoyl-[acyl-carrier protein] => H2O + trans-3-cis-7-myristoleoyl-[acyl-carrier protein]  (cytosol)
   Genes: WP_003640408.1

11. 3-hydroxyacyl-[acyl-carrier-protein] dehydratase (n-C16:1), EC 4.2.1.59, 4.2.1.58, 4.2.1.60, 4.2.1.61
   (R)-3-hydroxy-cis-palm-9-eoyl-[acyl-carrier protein] => H2O + trans-3-cis-9-palmitoleoyl-[acyl-carrier protein]  (cytosol)
   Genes: WP_003640408.1

12. 3-hydroxyacyl-[acyl-carrier-protein] dehydratase (n-C18:0), EC 4.2.1.59, 4.2.1.58, 4.2.1.60, 4.2.1.61
   R-3-Hydroxyoctadecanoyl-acyl-carrierprotein- => H2O + trans-octadec-2-enoyl-[acyl-carrier protein]  (cytosol)
   Genes: WP_003640408.1
   KEGG R07764; MetaNetX MNXR94883

13. 3-hydroxyacyl-[acyl-carrier-protein] dehydratase (n-C18:1), EC 4.2.1.59, 4.2.1.58, 4.2.1.60, 4.2.1.61
   (R)-3-hydroxy-cis-vacc-11-enoyl-[acyl-carrier protein] => H2O + trans-3-cis-11-vacceoyl-[acyl-carrier protein]  (cytosol)
   Genes: WP_003640408.1

Genes: WP_003640408.1, WP_003640707.1

Subsystem: PWY-8427